One subsystem of KBase model GCF_001484065.1, a genome-scale metabolic model of Pannonibacter phragmitetus: 7 reactions and 9 genes.
The model file names no subsystems; reactions are grouped by the subsystem or pathway that their identifiers have in BiGG, VMH, KEGG or MetaCyc, so a group may be only a fragment of its pathway.

- H2O + Inositol 3-phosphate => Phosphate + L-Inositol in the cytosol. 1D-myo-Inositol 3-phosphate phosphohydrolase (EC 3.1.3.25), encoded by APZ00_RS12815 and APZ00_RS09445 and APZ00_RS19250 and APZ00_RS08450.
- NAD + L-Inositol <=> NADH + H+ + 2-Inosose in the cytosol. myo-Inositol:NAD+ 2-oxidoreductase (EC 1.1.1.18), encoded by APZ00_RS09945 and APZ00_RS11515 and APZ00_RS12705.
- ATP + D-Glucose <=> ADP + H+ + D-glucose-6-phosphate in the cytosol. ATP:D-glucose 6-phosphotransferase (EC 2.7.1.1, 2.7.1.2), encoded by APZ00_RS03305.
- Glucose-1-phosphate + TTP => PPi + dTDPglucose in the cytosol. dTTP:alpha-D-glucose-1-phosphate thymidylyltransferase (EC 2.7.7.24), no gene assigned.
- dTDPglucose => H2O + dTDP-4-oxo-6-deoxy-D-glucose in the cytosol. dTDPglucose 4,6-hydro-lyase (EC 4.2.1.46), encoded by APZ00_RS06090.
- dTDP-4-oxo-6-deoxy-D-glucose => dTDP-4-oxo-L-rhamnose in the cytosol. dTDP-4-dehydro-6-deoxy-D-glucose 3,5-epimerase (EC 5.1.3.13), no gene assigned.
- NADPH + H+ + dTDP-4-oxo-L-rhamnose => NADP + dTDP-rhamnose in the cytosol. dTDP-6-deoxy-L-mannose:NADP+ 4-oxidoreductase (EC 1.1.1.133), no gene assigned.

Subsystem: Streptomycin biosynthesis